One subsystem of iJNP4SB_ME_simplified (SBGlab/PET2PHA), a genome-scale metabolic model of Pseudomonas putida KT2440: 16 reactions and 5 genes.
The model file names no subsystems; reactions are grouped by the subsystem or pathway that their identifiers have in BiGG, VMH, KEGG or MetaCyc, so a group may be only a fragment of its pathway.

reaction | equation | compartment | EC | gene rule | PMID
1 Pyrroline 2 carboxylate cyclation | 5 Amino 2 oxopentanoate <=> H2O + H + 1 Pyrroline 2 carboxylate | cytosol | - | PP_s0001 | -
aminopeptidase Ala His | H2O + L_alaninylhistidine => L_Alanine + L_Histidine | cytosol | - | PP_0980 or PP_2017 | -
aminopeptidase Ala Leu | H2O + L_alaninylleucine => L_Alanine + L_Leucine | cytosol | - | PP_0980 or PP_2017 | -
aminopeptidase Ala Thr | H2O + L_alaninylthreonine => L_Alanine + L_Threonine | cytosol | - | PP_0980 or PP_2017 | -
aminopeptidase Ala Trp | H2O + L_alaninyltryptophan => L_Alanine + L_Tryptophan | cytosol | - | PP_0980 or PP_2017 | -
aminopeptidase Gly Gln | H2O + L_glycinylglutamine => L_Glutamine + Glycine | cytosol | - | PP_0980 or PP_2017 | -
aminopeptidase Gly Glu | H2O + L_glycinylglutamate => L_Glutamate + Glycine | cytosol | - | PP_0980 or PP_2017 | -
aminopeptidase Gly Met | H2O + L_Glycinylmethionine => Glycine + L_Methionine | cytosol | - | PP_0980 or PP_2017 | -
aminopeptidase Gly Ser | H2O + L_glycinylserine => Glycine + L_Serine | cytosol | - | PP_0980 or PP_2017 | -
aminopeptidase His Gly | H2O + L_histidinylglycine => Glycine + L_Histidine | cytosol | - | PP_0980 or PP_2017 | -
aminopeptidase His His | H2O + L_histidinylhistidine => 2 L_Histidine | cytosol | - | PP_0980 or PP_2017 | -
beta Alaninamide amidohydrolase | H2O + beta_Alaninamide => Ammonium + beta_Alanine | cytosol | - | PP_3846 or PP_3844 | -
beta alanine L alanine dipeptidase | H2O + beta alanyl L alanine => L_Alanine + D_Alanine | cytosol | - | PP_3844 | -
beta alanine beta alanine dipeptidase | H2O + beta alanyl beta alanine => 2 D_Alanine | cytosol | - | PP_3844 | -
beta alanine L glycine dipeptidase | H2O + beta alanyl L glycine => D_Alanine + Glycine | cytosol | - | PP_3844 | -
beta alanine L leucine dipeptidase | H2O + beta alanyl L leucine => D_Alanine + L_Leucine | cytosol | - | PP_3844 | -

Subsystem: Alternate Carbon and Nitrogen source, Dipeptide Metabolism